One subsystem of Path2Models BMID000000142338, a genome-scale metabolic model of Escherichia coli (strain B / BL21-DE3): 4 reactions and 7 genes.
The model assigns no subsystems; reactions are grouped by the KEGG pathway of their KEGG reaction, so a group may be only a fragment of its pathway. Arrows are two-way because the pipeline did not curate directions.

1. R08034, EC 1.12.7.2, 1.12.99.6, 1.2.7.1, 1.2.7.4, 1.2.99.2, 2.1.1.245
   2,4-Diamino-6-nitrotoluene ⇌ 2,4-Diamino-6-hydroxylaminotoluene  (intracellular)
   Genes: ECD_00975 or ECD_00976 or ECD_02870 or ECD_02873
   KEGG R08034

2. R08042, EC 1.-.-.-
   H2O + 2-hydroxylamino-4,6-dinitrotoluene + 2 NAD(+) ⇌ 2 H(+) + 2 NADH(2-) + 2,4,6-trinitrotoluene  (intracellular)
   Genes: ECD_00539 or ECD_00856 or ECD_01620
   KEGG R08042

3. R08017, EC 1.-.-.-
   2 H(+) + 2 NADH(2-) + 2,4,6-trinitrotoluene ⇌ 4-hydroxylamino-2,6-dinitrotoluene + H2O + 2 NAD(+)  (intracellular)
   Genes: ECD_00539 or ECD_00856 or ECD_01620
   KEGG R08017

4. R08014, EC 1.-.-.-, 1.7.1.-
   2 H(+) + 2,4,6-trinitrotoluene + 2 NADPH ⇌ 4-hydroxylamino-2,6-dinitrotoluene + H2O + 2 NADP(+)  (intracellular)
   Genes: ECD_00539 or ECD_00856 or ECD_01620
   KEGG R08014

Subsystem: Nitrotoluene degradation